Lipoic acid metabolism in Cellulomonas fimi (strain ATCC 484 / DSM 20113 / JCM 1341 / NBRC 15513 / NCIMB 8980 / NCTC 7547)
Subsystem of Path2Models BMID000000140367, a genome-scale metabolic model of Cellulomonas fimi (strain ATCC 484 / DSM 20113 / JCM 1341 / NBRC 15513 / NCIMB 8980 / NCTC 7547). It holds 6 reactions and 3 genes.
The model assigns no subsystems; reactions are grouped by the KEGG pathway of their KEGG reaction, so a group may be only a fragment of its pathway. Arrows are two-way because the pipeline did not curate directions.

reaction | equation | compartment | EC | gene rule | PMID
MNXR60509_i: R07771 | AMP + a [lipoyl-carrier protein] N6-lipoyl-L-lysine <-> lipoyl-AMP(1-) + apoprotein | intracellular | 2.7.7.63 | Celf_2693 | -
MNXR8719_i: ATP:lipoate adenylyltransferase | H(+) + lipoate + ATP <-> diphosphate(3-) + lipoyl-AMP(1-) | intracellular | 2.7.7.63 | Celf_2693 | -
MNXR60508_i: lipoyl-[acp]:protein N6-lipoyltransferase | holo-[acyl-carrier protein] + a [lipoyl-carrier protein] N6-lipoyl-L-lysine <-> Lipoyl-[acp] + apoprotein | intracellular | 2.3.1.181 | Celf_2217 | -
MNXR60507_i: octanoyl-[acp]:sulfur sulfurtransferase | 2 5'-deoxyadenosine + 2 L-methionine zwitterion + Lipoyl-[acp] <-> 2 S-adenosyl-L-methionine + 2 a sulfur acceptor + octanoyl-[acyl-carrier protein] | intracellular | 2.8.1.8 | Celf_2219 | -
MNXR60506_i: protein N6-(octanoyl)lysine:sulfur sulfurtransferase | 2 5'-deoxyadenosine + 2 L-methionine zwitterion + a [lipoyl-carrier protein] N6-lipoyl-L-lysine <-> 2 S-adenosyl-L-methionine + Protein N6-(octanoyl)lysine + 2 a sulfur acceptor | intracellular | 2.8.1.8 | Celf_2219 | -
MNXR48828_i: octanoyl-[acp]:protein N6-octanoyltransferase | apoprotein + octanoyl-[acyl-carrier protein] <-> Protein N6-(octanoyl)lysine + holo-[acyl-carrier protein] | intracellular | 2.3.1.181 | Celf_2217 | -

Genes: Celf_2219, Celf_2217, Celf_2693